Organism: Homo sapiens
Category: Metabolic

Description:
A triglyceride (TG, triacylglycerol, TAG, or triacylglyceride) is an ester derived from glycerol and three fatty acids. Triglycerides are the main constituents of body fat in humans and other animals, as well as vegetable fat. They are also present in the blood to enable the bidirectional transference of adipose fat and blood glucose from the liver, and are a major component of human skin oils. (Wikipedia) De novo biosynthesis of triglycerides is also known as the phosphatidic acid pathway, and it is mainly associated with the liver and adipose tissue. All membrane-localized enzymes are coloured dark green in the image. First, dihydroxyacetone phosphate (or glycerone phosphate) from glycolysis is used by the cytosolic enzyme glycerol-3-phosphate dehydrogenase [NAD(+)] to synthesize sn-glycerol 3-phosphate. Second, the mitochondrial outer membrane enzyme glycerol-3-phosphate acyltransferase esterifies an acyl-group to the sn-1 position of sn-glycerol 3-phosphate to form 1-acyl-sn-glycerol 3-phosphate (lysophosphatidic acid or LPA). The next three steps are localized to the endoplasmic reticulum membrane. The enzyme 1-acyl-sn-glycerol-3-phosphate acyltransferase converts LPA into phosphatidic acid (1,2-diacyl-sn-glycerol 3-phosphate) by esterifying an acyl-group to the sn-2 position of the glycerol backbone. Next, magnesium-dependent phosphatidate phosphatase catalyzes the conversion of phosphatidic acid into diacylglycerol. Last, the enzyme diacylglycerol O-acyltransferase synthesizes triacylglycerol from diacylglycerol and a fatty acyl-CoA.

Reactions and transport:
1. NADH + Dihydroxyacetone phosphate + Hydrogen Ion => NAD + Glycerol 3-phosphate; enzyme: Glycerol-3-phosphate dehydrogenase [NAD(+)], cytoplasmic (GPD1)
2. alpha-Linolenoyl-CoA + Glycerol 3-phosphate => Coenzyme A + LPA(18:3(9Z,12Z,15Z)/0:0); enzyme: Glycerol-3-phosphate acyltransferase 1, mitochondrial (GPAM)
3. Eicosanoyl-CoA + LPA(18:3(9Z,12Z,15Z)/0:0) => Coenzyme A + PA(18:3(9Z,12Z,15Z)/20:0); enzyme: 1-acyl-sn-glycerol-3-phosphate acyltransferase alpha (AGPAT1)
4. Water + PA(18:3(9Z,12Z,15Z)/20:0) => DG(18:3(9Z,12Z,15Z)/20:0/0:0) + Phosphate; enzyme: Phosphatidate phosphatase LPIN1 (LPIN1)
5. Docosahexaenoyl-CoA + DG(18:3(9Z,12Z,15Z)/20:0/0:0) => Coenzyme A + TG(18:3(9Z,12Z,15Z)/20:0/22:6(4Z,7Z,10Z,13Z,16Z,19Z)); enzyme: Diacylglycerol O-acyltransferase 1 (DGAT1)

Linked pathways:
Glycolysis via Dihydroxyacetone phosphate

Proteins:
Glycerol-3-phosphate acyltransferase 1, mitochondrial (GPAM, Q9HCL2); Glycerol-3-phosphate dehydrogenase [NAD(+)], cytoplasmic (GPD1, P21695); 1-acyl-sn-glycerol-3-phosphate acyltransferase alpha (AGPAT1, Q99943); Diacylglycerol O-acyltransferase 1 (DGAT1, O75907); Phosphatidate phosphatase LPIN1 (LPIN1, Q14693)

Metabolites:
Coenzyme A; DG(18:3(9Z,12Z,15Z)/20:0/0:0); Dihydroxyacetone phosphate; Docosahexaenoyl-CoA; Eicosanoyl-CoA; Glycerol 3-phosphate; Hydrogen Ion; LPA(18:3(9Z,12Z,15Z)/0:0); NAD; NADH; PA(18:3(9Z,12Z,15Z)/20:0); Phosphate; TG(18:3(9Z,12Z,15Z)/20:0/22:6(4Z,7Z,10Z,13Z,16Z,19Z)); Water; alpha-Linolenoyl-CoA

References:
PMID 18238778, PMID 21873652, PMID 16214399, PMID 8944226, PMID 24549054, PMID 7772607, PMID 14702039, PMID 17974005

Pathway: De Novo Triacylglycerol Biosynthesis TG(18:3(9Z,12Z,15Z)/20:0/22:6(4Z,7Z,10Z,13Z,16Z,19Z)) (SMP0025650, PW026525)